Cardiolipin Biosynthesis CL(a-13:0/i-18:0/a-21:0/a-25:0) (SMP0047268, PW048174)

Organism: Homo sapiens
Category: Disease

Description:
Cardiolipin (CL) is an important component of the inner mitochondrial membrane where it constitutes about 20% of the total lipid composition. It is essential for the optimal function of numerous enzymes that are involved in mitochondrial energy metabolism. (Wikipedia) Cardiolipin biosynthesis occurs mainly in the mitochondria, but there also exists an alternative synthesis route for CDP-diacylglycerol that takes place in the endoplasmic reticulum. This second route may supplement this pathway. All membrane-localized enzymes are coloured dark green in the image. First, dihydroxyacetone phosphate (or glycerone phosphate) from glycolysis is used by the cytosolic enzyme glycerol-3-phosphate dehydrogenase [NAD(+)] to synthesize sn-glycerol 3-phosphate. Second, the mitochondrial outer membrane enzyme glycerol-3-phosphate acyltransferase esterifies an acyl-group to the sn-1 position of sn-glycerol 3-phosphate to form 1-acyl-sn-glycerol 3-phosphate (lysophosphatidic acid or LPA). Third, the enzyme 1-acyl-sn-glycerol-3-phosphate acyltransferase converts LPA into phosphatidic acid (PA or 1,2-diacyl-sn-glycerol 3-phosphate) by esterifying an acyl-group to the sn-2 position of the glycerol backbone. PA is then transferred to the inner mitochondrial membrane to continue cardiolipin synthesis. Fourth, magnesium-dependent phosphatidate cytidylyltransferase catalyzes the conversion of PA into CDP-diacylglycerol. Fifth, CDP-diacylglycerol--glycerol-3-phosphate 3-phosphatidyltransferase synthesizes phosphatidylglycerophosphate (PGP). Sixth, phosphatidylglycerophosphatase and protein-tyrosine phosphatase dephosphorylates PGP to form phosphatidylglycerol (PG). Last, cardiolipin synthase catalyzes the synthesis of cardiolipin by transferring a phosphatidyl group from a second CDP-diacylglycerol to PG. It requires a divalent metal cation cofactor. Newly synthesized cardiolipins undergo remodeling, a process carried out by the enzyme tafazzin. A mutated tafazzin gene disrupts this post-synthetic remodeling and causes Barth syndrome (BTHS), an X-linked human disease (PMID: 16973164). BTHS patients seem to lack acyl specificity and consequently, many potential cardiolipin species can exist (PMID: 16226238).

Proteins:
Phosphatidate cytidylyltransferase 2 (CDS2, O95674); Cardiolipin synthase (CRLS1, Q9UJA2); CDP-diacylglycerol--glycerol-3-phosphate 3-phosphatidyltransferase, mitochondrial (PGS1, Q32NB8); Glycerol-3-phosphate acyltransferase 1, mitochondrial (GPAM, Q9HCL2); Glycerol-3-phosphate dehydrogenase [NAD(+)], cytoplasmic (GPD1, P21695); Phosphatidylglycerophosphatase and protein-tyrosine phosphatase 1 (PTPMT1, Q8WUK0); 1-acyl-sn-glycerol-3-phosphate acyltransferase epsilon (AGPAT5, Q9NUQ2)

Metabolites:
Anteisotridecanoyl-CoA; CDP-DG(a-13:0/i-18:0); CDP-DG(a-21:0/a-25:0); CL(a-13:0/i-18:0/a-21:0/a-25:0); Coenzyme A; Cytidine monophosphate; Cytidine triphosphate; Dihydroxyacetone phosphate; Glycerol 3-phosphate; Hydrogen Ion; Isooctadecanoyl-CoA; LPA(a-13:0/0:0); NAD; NADH; PA(a-13:0/i-18:0); PG(a-13:0/i-18:0); PGP(a-13:0/i-18:0); Phosphate; Pyrophosphate; Water

Reactions:
1. NADH + Dihydroxyacetone phosphate + Hydrogen Ion => NAD + Glycerol 3-phosphate; catalysed by Glycerol-3-phosphate dehydrogenase [NAD(+)], cytoplasmic (GPD1)
2. Anteisotridecanoyl-CoA + Glycerol 3-phosphate => Coenzyme A + LPA(a-13:0/0:0); catalysed by Glycerol-3-phosphate acyltransferase 1, mitochondrial (GPAM)
3. Isooctadecanoyl-CoA + LPA(a-13:0/0:0) => Coenzyme A + PA(a-13:0/i-18:0); catalysed by 1-acyl-sn-glycerol-3-phosphate acyltransferase epsilon (AGPAT5)
4. Cytidine triphosphate + PA(a-13:0/i-18:0) => CDP-DG(a-13:0/i-18:0) + Pyrophosphate; catalysed by Phosphatidate cytidylyltransferase 2 (CDS2); EC 2.7.7.41
5. CDP-DG(a-13:0/i-18:0) + Glycerol 3-phosphate => Cytidine monophosphate + PGP(a-13:0/i-18:0); catalysed by CDP-diacylglycerol--glycerol-3-phosphate 3-phosphatidyltransferase, mitochondrial (PGS1); EC 2.7.8.5
6. Water + PGP(a-13:0/i-18:0) => PG(a-13:0/i-18:0) + Phosphate; catalysed by Phosphatidylglycerophosphatase and protein-tyrosine phosphatase 1 (PTPMT1)
7. PG(a-13:0/i-18:0) + CDP-DG(a-21:0/a-25:0) => Cytidine monophosphate + CL(a-13:0/i-18:0/a-21:0/a-25:0); catalysed by Cardiolipin synthase (CRLS1)

Linked pathways:
Glycolysis via Dihydroxyacetone phosphate

References:
PMID 16678169, PMID 21173190, PMID 22409430, PMID 18238778, PMID 16460752, PMID 24549054, PMID 7772607, PMID 14702039, PMID 17974005